One subsystem of filtered-Reactions.tbl (DriesClose/Validation-PaRMMoSaHN), a genome-scale metabolic model of an organism or community that the file does not name: 7 reactions and 2 genes.

- 4-Hydroxybutyryl-CoA → H2O + 3-Butenoyl-CoA in the cytosol. 4-hydroxybutanoyl-CoA hydro-lyase (EC 4.2.1.120), encoded by EGBHEG_01740.
- H+ + O2 + strcoa → H2O2 + (2E)-Octadecenoyl-CoA in the cytosol. acyl-CoA oxidase (octadecanoyl-CoA), peroxisomal (EC 1.3.3.6), encoded by EGBHEG_25185.
- O2 + Palmitoyl-CoA → H2O2 + (2E)-Hexadecenoyl-CoA in the cytosol. acyl-CoA oxidase (hexadecanoyl-CoA), peroxisomal (EC 1.3.3.6), encoded by EGBHEG_25185.
- O2 + Myristoyl-CoA → H2O2 + (2E)-Tetradecenoyl-CoA in the cytosol. acyl-CoA oxidase (EC 1.3.3.6), encoded by EGBHEG_25185.
- O2 + Lauroyl-CoA → H2O2 + (2E)-Dodecenoyl-CoA in the cytosol. acyl-CoA oxidase (dodecanoyl-CoA), peroxisomal (EC 1.3.3.6), encoded by EGBHEG_25185.
- O2 + Decanoyl-CoA → H2O2 + (2E)-Decenoyl-CoA in the cytosol. acyl-CoA oxidase (decanoyl-CoA), peroxisomal (EC 1.3.3.6), encoded by EGBHEG_25185.
- 4-Hydroxybutyryl-CoA → H2O + Crotonyl-CoA in the cytosol. 4-hydroxybutanoyl-CoA dehydratase (EC 4.2.1.120), encoded by EGBHEG_01740.

Subsystem: crotonyl-CoA/ethylmalonyl-CoA/hydroxybutyryl-CoA cycle (engineered)